A KEGG organism pathway
Organism: Streptomyces sp. PAMC 26508 (Prokaryotes > Bacteria > Actinomycetota > Streptomyces)
Genes are placed on KEGG's reference pathway by orthology. The organism may not use every step.

Reaction sequence 1:
1) Pyruvate => (S)-2-Acetolactate. (S)-2-Acetolactate + CO2 <=> 2 Pyruvate (R00226, EC 2.2.1.6). Catalysed by acetolactate synthase I/II/III large subunit: F750_2576, F750_5008, F750_7004; acetolactate synthase I/III small subunit: F750_5009.
2) (S)-2-Acetolactate <=> 3-Hydroxy-3-methyl-2-oxobutanoic acid (R05071, EC 1.1.1.86). Catalysed by ketol-acid reductoisomerase: F750_5010.
3) 3-Hydroxy-3-methyl-2-oxobutanoic acid => (R)-2,3-Dihydroxy-3-methylbutanoate. (R)-2,3-Dihydroxy-3-methylbutanoate + NADP+ <=> 3-Hydroxy-3-methyl-2-oxobutanoic acid + NADPH + H+ (R04440, EC 1.1.1.86). Catalysed by ketol-acid reductoisomerase: F750_5010.
- Alternative to steps 2-3: (S)-2-Acetolactate => (R)-2,3-Dihydroxy-3-methylbutanoate. (R)-2,3-Dihydroxy-3-methylbutanoate + NADP+ <=> (S)-2-Acetolactate + NADPH + H+ (R04439, EC 1.1.1.86). Catalysed by ketol-acid reductoisomerase: F750_5010.
4) (R)-2,3-Dihydroxy-3-methylbutanoate => 3-Methyl-2-oxobutanoic acid. (R)-2,3-Dihydroxy-3-methylbutanoate <=> 3-Methyl-2-oxobutanoic acid + H2O (R04441, EC 4.2.1.9). Catalysed by dihydroxy-acid dehydratase: F750_3202.
5) 3-Methyl-2-oxobutanoic acid <=> L-Valine. L-Valine + 2-Oxoglutarate <=> 3-Methyl-2-oxobutanoic acid + L-Glutamate (R01214, EC 2.6.1.42). Catalysed by branched-chain amino acid aminotransferase: F750_1333, F750_5019.
6) New starting compound: 2-Oxobutanoate => (S)-2-Aceto-2-hydroxybutanoate. Pyruvate + 2-Oxobutanoate <=> (S)-2-Aceto-2-hydroxybutanoate + CO2 (R08648, EC 2.2.1.6). Catalysed by acetolactate synthase I/II/III large subunit: F750_2576, F750_5008, F750_7004; acetolactate synthase I/III small subunit: F750_5009.
7) (S)-2-Aceto-2-hydroxybutanoate <=> (R)-3-Hydroxy-3-methyl-2-oxopentanoate (R05069, EC 1.1.1.86). Catalysed by ketol-acid reductoisomerase: F750_5010.
8) (R)-3-Hydroxy-3-methyl-2-oxopentanoate => (R)-2,3-Dihydroxy-3-methylpentanoate. (R)-2,3-Dihydroxy-3-methylpentanoate + NADP+ <=> (R)-3-Hydroxy-3-methyl-2-oxopentanoate + NADPH + H+ (R05068, EC 1.1.1.86). Catalysed by ketol-acid reductoisomerase: F750_5010.
9) (R)-2,3-Dihydroxy-3-methylpentanoate => (S)-3-Methyl-2-oxopentanoic acid. (R)-2,3-Dihydroxy-3-methylpentanoate <=> (S)-3-Methyl-2-oxopentanoic acid + H2O (R05070, EC 4.2.1.9). Catalysed by dihydroxy-acid dehydratase: F750_3202.
10) (S)-3-Methyl-2-oxopentanoic acid <=> L-Isoleucine. L-Isoleucine + 2-Oxoglutarate <=> (S)-3-Methyl-2-oxopentanoic acid + L-Glutamate (R02199, EC 2.6.1.42). Catalysed by branched-chain amino acid aminotransferase: F750_1333, F750_5019.

Reaction sequence 2:
1) Oxaloacetate + Acetyl-CoA => Citrate. Citrate + CoA <=> Acetyl-CoA + H2O + Oxaloacetate (R00351, EC 2.3.3.1). Catalysed by citrate synthase: F750_2541, F750_4128, F750_5343, F750_5344.
2) Citrate => Isocitrate. Citrate <=> cis-Aconitate + H2O (R01325, EC 4.2.1.3). Catalysed by aconitate hydratase: F750_5581. Then: Isocitrate <=> cis-Aconitate + H2O (R01900, EC 4.2.1.3). Catalysed by aconitate hydratase: F750_5581. Alternatively: Citrate <=> Isocitrate (R01324, EC 4.2.1.3). Catalysed by aconitate hydratase: F750_5581.
3) Isocitrate => 2-Oxoglutarate. Isocitrate + NADP+ <=> Oxalosuccinate + NADPH + H+ (R01899, EC 1.1.1.42). Catalysed by isocitrate dehydrogenase: isocitrate dehydrogenase [NADP] (F750_5906). Then: Oxalosuccinate <=> 2-Oxoglutarate + CO2 (R00268, EC 1.1.1.42). Catalysed by isocitrate dehydrogenase: isocitrate dehydrogenase [NADP]. Alternatively: Isocitrate + NADP+ <=> 2-Oxoglutarate + CO2 + NADPH + H+ (R00267, EC 1.1.1.42). Catalysed by isocitrate dehydrogenase: isocitrate dehydrogenase [NADP].

Reaction sequence 3:
1) L-Glutamate => N-Acetyl-L-glutamate. Acetyl-CoA + L-Glutamate <=> CoA + N-Acetyl-L-glutamate (R00259, EC 2.3.1.1). Catalysed by amino-acid N-acetyltransferase: F750_3239; glutamate N-acetyltransferase / amino-acid N-acetyltransferase: F750_1374, F750_6326; N-acetylglutamate synthase: F750_4650.
2) N-Acetyl-L-glutamate => N-Acetyl-L-glutamate 5-phosphate. ATP + N-Acetyl-L-glutamate <=> ADP + N-Acetyl-L-glutamate 5-phosphate (R02649, EC 2.7.2.8). Catalysed by acetylglutamate kinase: F750_0382, F750_1373.
3) N-Acetyl-L-glutamate 5-phosphate => N-Acetyl-L-glutamate 5-semialdehyde. N-Acetyl-L-glutamate 5-semialdehyde + Orthophosphate + NADP+ <=> N-Acetyl-L-glutamate 5-phosphate + NADPH + H+ (R03443, EC 1.2.1.38). Catalysed by N-acetyl-gamma-glutamyl-phosphate reductase: F750_1375.
4) N-Acetyl-L-glutamate 5-semialdehyde => N-Acetylornithine. N-Acetylornithine + 2-Oxoglutarate <=> N-Acetyl-L-glutamate 5-semialdehyde + L-Glutamate (R02283, EC 2.6.1.11). Catalysed by acetylornithine/N-succinyldiaminopimelate aminotransferase: F750_1372.
5) N-Acetylornithine => L-Ornithine. N-Acetylornithine + L-Glutamate <=> L-Ornithine + N-Acetyl-L-glutamate (R02282, EC 2.3.1.35). Catalysed by glutamate N-acetyltransferase / amino-acid N-acetyltransferase: F750_1374, F750_6326.

Reaction sequence 4:
1) 3-Methyl-2-oxobutanoic acid + Acetyl-CoA => alpha-Isopropylmalate. alpha-Isopropylmalate + CoA <=> Acetyl-CoA + 3-Methyl-2-oxobutanoic acid + H2O (R01213, EC 2.3.3.13). Catalysed by 2-isopropylmalate synthase: F750_2355, F750_5022.
2) alpha-Isopropylmalate => (2R,3S)-3-Isopropylmalate. alpha-Isopropylmalate <=> 2-Isopropylmaleate + H2O (R03968, EC 4.2.1.33). Catalysed by 3-isopropylmalate/(R)-2-methylmalate dehydratase large subunit: F750_5096; 3-isopropylmalate/(R)-2-methylmalate dehydratase small subunit: F750_5097. Then: (2R,3S)-3-Isopropylmalate <=> 2-Isopropylmaleate + H2O (R04001, EC 4.2.1.33). Catalysed by 3-isopropylmalate/(R)-2-methylmalate dehydratase large subunit: F750_5096; 3-isopropylmalate/(R)-2-methylmalate dehydratase small subunit: F750_5097.
3) (2R,3S)-3-Isopropylmalate => 4-Methyl-2-oxopentanoate. (2R,3S)-3-Isopropylmalate + NAD+ <=> (2S)-2-Isopropyl-3-oxosuccinate + NADH + H+ (R04426, EC 1.1.1.85). Catalysed by 3-isopropylmalate dehydrogenase: F750_5018. Then: 4-Methyl-2-oxopentanoate + CO2 <=> (2S)-2-Isopropyl-3-oxosuccinate (R01652). Non-enzymatic.

Reaction sequence 5:
1) L-Aspartate => 4-Phospho-L-aspartate. ATP + L-Aspartate <=> ADP + 4-Phospho-L-aspartate (R00480, EC 2.7.2.4). Catalysed by aspartate kinase: F750_3358.
2) 4-Phospho-L-aspartate => L-Aspartate 4-semialdehyde. L-Aspartate 4-semialdehyde + Orthophosphate + NADP+ <=> 4-Phospho-L-aspartate + NADPH + H+ (R02291, EC 1.2.1.11). Catalysed by aspartate-semialdehyde dehydrogenase: F750_2476, F750_3357.
3) L-Aspartate 4-semialdehyde => L-2,4-Diaminobutanoate. L-Glutamate + L-Aspartate 4-semialdehyde <=> 2-Oxoglutarate + L-2,4-Diaminobutanoate (R06977, EC 2.6.1.76). Catalysed by diaminobutyrate-2-oxoglutarate transaminase: F750_0926, F750_1724, F750_5305, F750_6932.
4) L-2,4-Diaminobutanoate => N(gamma)-Acetyldiaminobutyrate. L-2,4-Diaminobutanoate + Acetyl-CoA <=> N(gamma)-Acetyldiaminobutyrate + CoA (R06978, EC 2.3.1.178). Catalysed by L-2,4-diaminobutyric acid acetyltransferase: F750_0927, F750_1723.
5) N(gamma)-Acetyldiaminobutyrate => Ectoine. N(gamma)-Acetyldiaminobutyrate <=> H2O + Ectoine (R06979, EC 4.2.1.108). Catalysed by L-ectoine synthase: F750_0925, F750_1725.

Reaction sequence 6 (genes listed for only part of it):
1) L-2-Aminoadipate => LysW-gamma-L-alpha-aminoadipate. L-2-Aminoadipate + alpha-Aminoadipate carrier protein LysW + ATP <=> LysW-gamma-L-alpha-aminoadipate + ADP + Orthophosphate (R09775, EC 6.3.2.43). Catalysed by [lysine-biosynthesis-protein LysW]---L-2-aminoadipate ligase: lysX (F750_6903).
2) LysW-gamma-L-alpha-aminoadipate => LysW-gamma-L-alpha-aminoadipyl 6-phosphate. LysW-gamma-L-alpha-aminoadipate + ATP <=> LysW-gamma-L-alpha-aminoadipyl 6-phosphate + ADP (R09776, EC 2.7.2.17). Catalysed by [amino group carrier protein]-L-2-aminoadipate/L-glutamate 6-kinase: F750_6905.
3) LysW-gamma-L-alpha-aminoadipyl 6-phosphate => LysW-gamma-L-alpha-aminoadipate 6-semialdehyde. LysW-gamma-L-alpha-aminoadipyl 6-phosphate + NADPH + H+ <=> LysW-gamma-L-alpha-aminoadipate 6-semialdehyde + NADP+ + Orthophosphate (R09777, EC 1.2.1.103). Catalysed by [amino group carrier protein]-6-phospho-L-2-aminoadipate/5-phospho-L-glutamate reductase: F750_6904.
4) LysW-gamma-L-alpha-aminoadipate 6-semialdehyde => LysW-gamma-L-lysine. Reaction R09778. No gene is listed for this step.
5) LysW-gamma-L-lysine => L-Lysine. LysW-gamma-L-lysine + H2O <=> L-Lysine + alpha-Aminoadipate carrier protein LysW (R09779, EC 3.5.1.130). Catalysed by [amino group carrier protein]-lysine/ornithine hydrolase: F750_6906.

Reaction sequence 7 (genes listed for only part of it):
1) L-Glutamate => LysW-L-glutamate. Reaction R10929. No gene is listed for this step.
2) LysW-L-glutamate => LysW-L-glutamyl 5-phosphate. LysW-L-glutamate + ATP <=> LysW-L-glutamyl 5-phosphate + ADP (R10930, EC 2.7.2.19). Catalysed by [amino group carrier protein]-L-2-aminoadipate/L-glutamate 6-kinase: F750_6905.
3) LysW-L-glutamyl 5-phosphate => LysW-L-glutamate 5-semialdehyde. LysW-L-glutamyl 5-phosphate + NADPH + H+ <=> LysW-L-glutamate 5-semialdehyde + NADP+ + Orthophosphate (R10931, EC 1.2.1.106). Catalysed by [amino group carrier protein]-6-phospho-L-2-aminoadipate/5-phospho-L-glutamate reductase: F750_6904.
4) LysW-L-glutamate 5-semialdehyde => LysW-L-ornithine. Reaction R10932. No gene is listed for this step.
5) LysW-L-ornithine => L-Ornithine. LysW-L-ornithine + H2O <=> L-Ornithine + alpha-Aminoadipate carrier protein LysW (R10933, EC 3.5.1.132). Catalysed by [amino group carrier protein]-lysine/ornithine hydrolase: F750_6906.

Reaction sequence 8 (genes listed for only part of it):
1) Pyruvate => (R)-2-Methylmalate. Reaction R07399. No gene is listed for this step.
2) (R)-2-Methylmalate => 2-Methylmaleate. (R)-2-Methylmalate <=> 2-Methylmaleate + H2O (R03896, EC 4.2.1.35). Catalysed by 3-isopropylmalate/(R)-2-methylmalate dehydratase large subunit: F750_5096; 3-isopropylmalate/(R)-2-methylmalate dehydratase small subunit: F750_5097.
3) 2-Methylmaleate => D-erythro-3-Methylmalate. 2-Methylmaleate + H2O <=> D-erythro-3-Methylmalate (R03898, EC 4.2.1.35). Catalysed by 3-isopropylmalate/(R)-2-methylmalate dehydratase large subunit: F750_5096; 3-isopropylmalate/(R)-2-methylmalate dehydratase small subunit: F750_5097.
4) D-erythro-3-Methylmalate => 2-Oxobutanoate. 2-Oxobutanoate + CO2 + NADH + H+ <=> D-erythro-3-Methylmalate + NAD+ (R00994, EC 1.1.1.85). Catalysed by 3-isopropylmalate dehydrogenase: F750_5018.

Further reactions:
- 2-Oxoglutarate <=> L-Glutamate. L-Alanine + 2-Oxoglutarate <=> Pyruvate + L-Glutamate (R00258, EC 2.6.1.2). Catalysed by alanine-synthesizing transaminase: F750_1824, F750_4523.
- Links 2-Oxoglutarate + L-Phenylalanine and L-Glutamate + Phenylpyruvate. L-Phenylalanine + 2-Oxoglutarate <=> Phenylpyruvate + L-Glutamate (R00694, EC 2.6.1.1). Catalysed by aspartate aminotransferase: F750_4244.
- Links 2-Oxoglutarate + L-Tyrosine and L-Glutamate + 3-(4-Hydroxyphenyl)pyruvate. L-Tyrosine + 2-Oxoglutarate <=> 3-(4-Hydroxyphenyl)pyruvate + L-Glutamate (R00734, EC 2.6.1.1). Catalysed by aspartate aminotransferase: F750_4244.
- 2-Oxoglutarate => Succinyl-CoA. 2 Reduced ferredoxin + Succinyl-CoA + CO2 + 2 H+ <=> 2 Oxidized ferredoxin + 2-Oxoglutarate + CoA (R01197, EC 1.2.7.11, 1.2.7.3). Catalysed by 2-oxoglutarate/2-oxoacid ferredoxin oxidoreductase subunit alpha: F750_4211; 2-oxoglutarate/2-oxoacid ferredoxin oxidoreductase subunit beta: F750_4210.
- 2-Oxoglutarate => Succinyl-CoA. 2-Oxoglutarate + CoA + NAD+ <=> Succinyl-CoA + CO2 + NADH + H+ (R08549, EC 1.2.1.105). Catalysed by dihydrolipoyl dehydrogenase: F750_2038; multifunctional 2-oxoglutarate metabolism enzyme: F750_4808.
- 2-Oxoadipate => Glutaryl-CoA. 2-Oxoadipate + CoA + NAD+ <=> Glutaryl-CoA + CO2 + NADH + H+ (R01933, EC 1.2.1.-). Catalysed by dihydrolipoyl dehydrogenase: F750_2038.
- Pyruvate => Acetyl-CoA. Pyruvate + CoA + NAD+ <=> Acetyl-CoA + CO2 + NADH + H+ (R00209, EC 1.2.1.104). Catalysed by pyruvate dehydrogenase E1 component subunit alpha: F750_0079; pyruvate dehydrogenase E1 component subunit beta: F750_0080; pyruvate dehydrogenase E1 component: F750_2042, F750_2239; dihydrolipoyl dehydrogenase: F750_2038; pyruvate dehydrogenase E2 component (dihydrolipoyllysine-residue acetyltransferase): F750_0081, F750_2039, F750_2040.
- Pyruvate => Acetyl-CoA. 2 Reduced ferredoxin + Acetyl-CoA + CO2 + 2 H+ <=> 2 Oxidized ferredoxin + Pyruvate + CoA (R01196, EC 1.2.7.11). Catalysed by 2-oxoglutarate/2-oxoacid ferredoxin oxidoreductase subunit alpha: F750_4211; 2-oxoglutarate/2-oxoacid ferredoxin oxidoreductase subunit beta: F750_4210.
- 3-Methyl-2-oxobutanoic acid => 2-Methylpropanoyl-CoA. 3-Methyl-2-oxobutanoic acid + CoA + NAD+ <=> 2-Methylpropanoyl-CoA + CO2 + NADH + H+ (R01210, EC 1.2.1.25). Catalysed by 2-oxoisovalerate dehydrogenase E1 component subunit alpha: F750_3506, F750_3521; 2-oxoisovalerate dehydrogenase E1 component subunit beta: F750_3505, F750_3520; dihydrolipoyl dehydrogenase: F750_2038; 2-oxoisovalerate dehydrogenase E2 component (dihydrolipoyl transacylase): F750_3504, F750_3519.
- 2-Oxobutanoate <=> (S)-2-Aminobutanoate. (S)-2-Aminobutanoate + 2-Oxoglutarate <=> 2-Oxobutanoate + L-Glutamate (R10991, EC 2.6.1.42). Catalysed by branched-chain amino acid aminotransferase: F750_1333, F750_5019.
- (S)-3-Methyl-2-oxopentanoic acid => (S)-2-Methylbutanoyl-CoA. (S)-3-Methyl-2-oxopentanoic acid + CoA + NAD+ <=> (S)-2-Methylbutanoyl-CoA + CO2 + NADH + H+ (R03171, EC 1.2.1.25). Catalysed by 2-oxoisovalerate dehydrogenase E1 component subunit alpha: F750_3506, F750_3521; 2-oxoisovalerate dehydrogenase E1 component subunit beta: F750_3505, F750_3520; dihydrolipoyl dehydrogenase: F750_2038; 2-oxoisovalerate dehydrogenase E2 component (dihydrolipoyl transacylase): F750_3504, F750_3519.
- Oxaloacetate <=> L-Aspartate. L-Aspartate + 2-Oxoglutarate <=> Oxaloacetate + L-Glutamate (R00355, EC 2.6.1.1). Catalysed by aspartate aminotransferase: F750_4244.
- alpha-Isopropylmalate => (2R,3S)-3-Isopropylmalate. (2R,3S)-3-Isopropylmalate <=> alpha-Isopropylmalate (R10170, EC 4.2.1.33). Catalysed by 3-isopropylmalate/(R)-2-methylmalate dehydratase large subunit: F750_5096; 3-isopropylmalate/(R)-2-methylmalate dehydratase small subunit: F750_5097.
- (2R,3S)-3-Isopropylmalate => 4-Methyl-2-oxopentanoate. (2R,3S)-3-Isopropylmalate + NAD+ <=> 4-Methyl-2-oxopentanoate + CO2 + NADH + H+ (R10052, EC 1.1.1.85). Catalysed by 3-isopropylmalate dehydrogenase: F750_5018.
- 4-Methyl-2-oxopentanoate <=> L-Leucine. L-Leucine + 2-Oxoglutarate <=> 4-Methyl-2-oxopentanoate + L-Glutamate (R01090, EC 2.6.1.42). Catalysed by branched-chain amino acid aminotransferase: F750_1333, F750_5019.
- 4-Methyl-2-oxopentanoate => 3-Methylbutanoyl-CoA. 4-Methyl-2-oxopentanoate + CoA + NAD+ <=> 3-Methylbutanoyl-CoA + CO2 + NADH + H+ (R01651, EC 1.2.1.25). Catalysed by 2-oxoisovalerate dehydrogenase E1 component subunit alpha: F750_3506, F750_3521; 2-oxoisovalerate dehydrogenase E1 component subunit beta: F750_3505, F750_3520; dihydrolipoyl dehydrogenase: F750_2038; 2-oxoisovalerate dehydrogenase E2 component (dihydrolipoyl transacylase): F750_3504, F750_3519.
- 2-(2'-Methylthio)ethylmalic acid <=> 3-(2'-Methylthio)ethylmalic acid (R08620, EC 4.2.1.170). Catalysed by 3-isopropylmalate/(R)-2-methylmalate dehydratase large subunit: F750_5096.
- Links 2-Oxo-5-methylthiopentanoic acid and Homomethionine. 2-Oxo-5-methylthiopentanoic acid + L-Amino acid <=> Homomethionine + 2-Oxo acid (R08622, EC 2.6.1.-). Catalysed by branched-chain amino acid aminotransferase: F750_1333, F750_5019.
- 2-(3'-Methylthio)propylmalic acid <=> 3-(3'-Methylthio)propylmalic acid (R08624, EC 4.2.1.170). Catalysed by 3-isopropylmalate/(R)-2-methylmalate dehydratase large subunit: F750_5096.
- Links 2-Oxo-6-methylthiohexanoic acid and Dihomomethionine. 2-Oxo-6-methylthiohexanoic acid + L-Amino acid <=> Dihomomethionine + 2-Oxo acid (R08626, EC 2.6.1.-). Catalysed by branched-chain amino acid aminotransferase: F750_1333, F750_5019.
- 2-(4'-Methylthio)butylmalic acid <=> 3-(4'-Methylthio)butylmalic acid (R08628, EC 4.2.1.170). Catalysed by 3-isopropylmalate/(R)-2-methylmalate dehydratase large subunit: F750_5096.
- 2-(5'-Methylthio)pentylmalic acid <=> 3-(5'-Methylthio)pentylmalic acid (R08634, EC 4.2.1.170). Catalysed by 3-isopropylmalate/(R)-2-methylmalate dehydratase large subunit: F750_5096.
- 2-(6'-Methylthio)hexylmalic acid <=> 3-(6'-Methylthio)hexylmalic acid (R08641, EC 4.2.1.170). Catalysed by 3-isopropylmalate/(R)-2-methylmalate dehydratase large subunit: F750_5096.
- 2-(7'-Methylthio)heptylmalic acid <=> 3-(7'-Methylthio)heptylmalic acid (R08645, EC 4.2.1.170). Catalysed by 3-isopropylmalate/(R)-2-methylmalate dehydratase large subunit: F750_5096.

The pathway described above: 2-Oxocarboxylic acid metabolism - Streptomyces sp. PAMC 26508
KEGG pathway strp01210
Class: Pathway map

Modules complete in this genome:
- Valine/isoleucine biosynthesis, pyruvate => valine / 2-oxobutanoate => isoleucine (M00019)
- Ornithine biosynthesis, glutamate => ornithine (M00028)
- Ectoine biosynthesis, aspartate => ectoine (M00033)
- Citrate cycle, first carbon oxidation, oxaloacetate => 2-oxoglutarate (M00010)
- Citrate cycle, second carbon oxidation, 2-oxoglutarate => oxaloacetate (M00011)
- Leucine biosynthesis, 2-oxoisovalerate => 2-oxoisocaproate (M00432)
- Pyruvate oxidation, pyruvate => acetyl-CoA (M00307)
